One subsystem of Vibrio_cholerae_O395_SEED_model (yw595/SEED), a genome-scale metabolic model of Vibrio cholerae O395: 3 reactions and 7 genes.

- NAD + Glycerol <-> NADH + H+ + D-Glyceraldehyde in the cytosol. Glycerol:NAD+ oxidoreductase (EC 1.1.1.2), encoded by (peg.2268) or (peg.3024) or (peg.3134).
- H2O + NAD + D-Glyceraldehyde <-> NADH + 2 H+ + Glycerate in the cytosol. D-Glyceraldehyde:NAD+ oxidoreductase (EC 1.2.1.3), encoded by (peg.1161) or (peg.158) or (peg.2081).
- ATP + Glycerate <-> ADP + 3-Phosphoglycerate in the cytosol. ATP:(R)-glycerate 3-phosphotransferase (EC 2.7.1.31), encoded by peg.290.

Subsystem: Glycerolipid and Glycerophospholipid Metabolism in Bacteria